Path2Models BMID000000142073: Glucosinolate biosynthesis
Organism: Lactococcus lactis subsp. cremoris (strain NZ9000)
3 reactions and 2 genes.
The model assigns no subsystems; reactions are grouped by the KEGG pathway of their KEGG reaction, so a group may be only a fragment of its pathway. Arrows are two-way because the pipeline did not curate directions.

1. L-Valine:2-oxoglutarate aminotransferase (MNXR32586_i), EC 2.6.1.42, 2.6.1.6
   3-methyl-2-oxobutanoate + L-glutamate <-> L-valine zwitterion + 2-oxoglutarate  (intracellular)
   Genes: LLNZ_06080 or LLNZ_00905

2. L-Isoleucine:2-oxoglutarate aminotransferase (MNXR31743_i), EC 2.6.1.42, 2.6.1.67
   2-oxoglutarate + L-isoleucine zwitterion <-> (S)-3-methyl-2-oxovalerate + L-glutamate  (intracellular)
   Genes: LLNZ_06080

3. L-Leucine:2-oxoglutarate aminotransferase (MNXR31792_i), EC 2.6.1.42, 2.6.1.6, 2.6.1.67
   4-methyl-2-oxopentanoate + L-glutamate <-> L-leucine zwitterion + 2-oxoglutarate  (intracellular)
   Genes: LLNZ_06080

Genes: LLNZ_06080, LLNZ_00905